Thiamine metabolism in an organism or community that the file does not name
Subsystem of cvulgaris_SEED_model (BioSystemsUM/merlinv4_paper), a genome-scale metabolic model of an organism or community that the file does not name. It holds 11 reactions and 8 genes.
The model file names no subsystems; reactions are grouped by the subsystem or pathway that their identifiers have in BiGG, VMH, KEGG or MetaCyc, so a group may be only a fragment of its pathway.

1. ATP thiamine diphosphotransferase (rxn00440_c0), EC 2.7.6.2
   ATP + Thiamin -> AMP + TPP + H+  (cytosol_0)
   Genes: genemark_Scaffold_260-abinit-gene-0.30-mRNA-1

2. ATP thiamine diphosphate phosphotransferase (rxn00437_c0), EC 2.7.4.15, 2.7.6.2
   ATP + TPP <-> ADP + Thiamin triphosphate  (cytosol_0)
   Genes: unknown gene

3. Thiamin-triphosphate phosphohydrolase (rxn00439_c0), EC 3.6.1.28
   H2O + Thiamin triphosphate -> Phosphate + TPP + H+  (cytosol_0)
   Genes: unknown gene

4. thiamin monophosphate phosphohydrolase (rxn01539_c0), EC 3.1.3.-, 3.1.3.100, 3.1.3.2
   Phosphate + Thiamin <-> H2O + Thiamine phosphate  (cytosol_0)
   Genes: unknown gene

5. thiamin monophosphate phosphohydrolase d0 (rxn01539_d0), EC 3.1.3.-, 3.1.3.100, 3.1.3.2
   Phosphate + Thiamin <-> H2O + Thiamine phosphate  (stroma_0)
   Genes: unknown gene

6. ATP:4-amino-5-hydroxymethyl-2-methylpyrimidine 5-phosphotransferase (rxn02484_d0), EC 2.7.1.49
   ATP + Toxopyrimidine -> ADP + H+ + 4-Amino-5-phosphomethyl-2-methylpyrimidine  (stroma_0)
   Genes: genemark_Scaffold_907-abinit-gene-0.5-mRNA-1

7. ATP:4-amino-2-methyl-5-phosphomethylpyrimidine phosphotransferase (rxn03108_d0), EC 2.7.4.7
   ATP + H+ + 4-Amino-5-phosphomethyl-2-methylpyrimidine <-> ADP + 4-Amino-2-methyl-5-diphosphomethylpyrimidine  (stroma_0)
   Genes: genemark_Scaffold_907-abinit-gene-0.5-mRNA-1 or genemark_Scaffold_907-abinit-gene-0.5-mRNA-1

8. 2 methyl 4 amino 5 hydroxymethylpyrimidine diphosphate 4 methyl 5 2 phosphoethyl thiazole 2 methyl 4 aminopyridine 5 methenyltransferase d0 (rxn02305_d0), EC 2.5.1.3
   4-Methyl-5--2-phosphoethyl-thiazole + 4-Amino-2-methyl-5-diphosphomethylpyrimidine -> PPi + Thiamine phosphate  (stroma_0)
   Genes: genemark_Scaffold_907-abinit-gene-0.5-mRNA-1

9. thiC gene name d0 (rxn20643_d0), EC 4.1.99.17
   S-Adenosyl-L-methionine + AIR <-> Formate + L-Methionine + 2 H+ + CO + 4-Amino-5-phosphomethyl-2-methylpyrimidine + 5'-Deoxyadenosine  (stroma_0)
   Genes: augustus_masked_Scaffold_503-abinit-gene-0.0-mRNA-1 or maker_Scaffold_1050-augustus-gene-0.33-mRNA-1

10. ATP:4-methyl-5-(2-hydroxyethyl)-thiazole 2-phosphotransferase (rxn03075_c0), EC 2.7.1.50
   ATP + 4-Methyl-5--2-hydroxyethyl-thiazole -> ADP + H+ + 4-Methyl-5--2-phosphoethyl-thiazole  (cytosol_0)
   Genes: maker_Scaffold_825-augustus-gene-0.37-mRNA-1 or augustus_masked_Scaffold_369-abinit-gene-0.5-mRNA-1

11. 1-Deoxy-D-xylulose-5-phosphate pyruvate-lyase (carboxylating) (rxn03909_d0), EC 2.2.1.7
   Pyruvate + H+ + Glyceraldehyde3-phosphate -> CO2 + 1-deoxy-D-xylulose5-phosphate  (stroma_0)
   Genes: maker_Scaffold_475-augustus-gene-0.39-mRNA-1 or maker_Scaffold_2060-snap-gene-0.7-mRNA-1